One subsystem of S97_minglc_871_04-11-2021 (andreas-wagner-uzh/community-assembly-2022), a genome-scale metabolic model of an organism or community that the file does not name: 4 reactions.
The model file names no subsystems; reactions are grouped by the subsystem or pathway that their identifiers have in BiGG, VMH, KEGG or MetaCyc, so a group may be only a fragment of its pathway.

1. dimethyallyl diphosphate:NADP+ oxidoreductase
   NADPH + H+ + h2mb4p → H2O + NADP + dmpp  (cytosol)

2. (R)-Mevalonate:NAD+ oxidoreductase (CoA-acetylating)
   2 NAD + CoA + Mevalonic acid ⇌ 2 NADH + 2 H+ + HMG-CoA  (cytosol)

3. Z-farnesyl diphosphate synthase
   ipdp + Geranyldiphosphate → PPi + (2Z,6E)-Farnesyl diphosphate  (cytosol)

4. di-trans,poly-cis-Decaprenyl-diphosphate:isopentenyl-diphosphate
   7 ipdp + trans,trans,cis-Geranylgeranyl diphosphate → 7 PPi + udcpdp  (cytosol)

Subsystem: Terpenoid backbone biosynthesis